Phosphate and sulfur in Sinorhizobium meliloti 1021
Subsystem of Smeli (Unsaif/metabolic_modelling_advancements), a genome-scale metabolic model of Sinorhizobium meliloti 1021. It holds 7 reactions and 1 gene.
The model file names no subsystems; reactions are grouped by the subsystem or pathway that their identifiers have in BiGG, VMH, KEGG or MetaCyc, so a group may be only a fragment of its pathway.

1. FMN dependent monooxygenase  ethanesulfonate (FDMO1)
   O2 + Ethanesulfonate + Flavin mononucleotide reduced → Acetaldehyde + FMN + H+ + H2O + Sulfite  (cytosol)
   Genes: NP_436392.1

2. FmnRD dependent monooxygenase  methanesulfonate (FDMO_1)
   Methanesulfonate + O2 + Flavin mononucleotide reduced → Formaldehyde + FMN + H+ + H2O + Sulfite  (cytosol)
   Genes: NP_436392.1

3. FMN dependent monooxygenase  butanesulfonate (FDMO2_1)
   O2 + Butanesulfonate + Flavin mononucleotide reduced → Butanal + FMN + H+ + H2O + Sulfite  (cytosol)
   Genes: NP_436392.1

4. FMN dependent monooxygenase  hexanesulfonate (FDMO3_1)
   O2 + Flavin mononucleotide reduced + Hexanesulfonate → FMN + H+ + H2O + Sulfite + Hexanal  (cytosol)
   Genes: NP_436392.1

5. FMN dependent monooxygenase  taurine (FDMO4_1)
   O2 + Taurine + Flavin mononucleotide reduced → FMN + H+ + H2O + Sulfite + Aminoacetaldehyde  (cytosol)
   Genes: NP_436392.1

6. FMN dependent monooxygenase  sulfoacetate (FDMO5_1)
   O2 + Flavin mononucleotide reduced + Sulfoacetate → FMN + Glyoxylate + H+ + H2O + Sulfite  (cytosol)
   Genes: NP_436392.1

7. FMN dependent monooxygenase  isethionate (FDMO6_1)
   O2 + Flavin mononucleotide reduced + Isethionate → FMN + Glycolaldehyde + H+ + H2O + Sulfite  (cytosol)
   Genes: NP_436392.1